AGORA2 Campylobacter jejuni subsp jejuni 2008 1025: ROS detoxification
Organism: Campylobacter jejuni subsp jejuni 2008 1025
3 reactions and 9 genes.

- 2 H+ + 2 superoxide -> Hydrogen peroxide + O2 in the cytosol. Superoxide Dismutase (EC 1.15.1.1), encoded by CJE145_RS01460 or WP_002851662.1.
- Hydrogen peroxide + Reduced thioredoxin -> 2 H2O + Oxidized thioredoxin in the cytosol. hydrogen peroxide reductase (thioredoxin) (EC 1.11.1.7), encoded by WP_002851157.1 or CJE145_RS01570 or WP_002852711.1 or WP_002858112.1 or WP_002851267.1.
- 2 Hydrogen peroxide -> 2 H2O + O2 in the cytosol. Hydrogen-Peroxide:Hydrogen-Peroxide Oxidoreductase Ec:1.11.1.6, encoded by (CJE145_RS06300 or WP_002856117.1) or (CJE145_RS06300 or WP_002856117.1).